Lysine biosynthesis in Corynebacterium humireducens NBRC 106098 = DSM 45392
Subsystem of KBase model GCF_000819445.1, a genome-scale metabolic model of Corynebacterium humireducens NBRC 106098 = DSM 45392. It holds 8 reactions and 7 genes.
The model file names no subsystems; reactions are grouped by the subsystem or pathway that their identifiers have in BiGG, VMH, KEGG or MetaCyc, so a group may be only a fragment of its pathway.

reaction | equation | compartment | EC | gene rule | PMID
rxn02011_c0: UDP-N-acetylmuramoyl-L-alanyl-D-glutamate:(L)-meso-2,6-diaminoheptanedioate gamma-ligase (ADP-forming) | ATP + meso-2,6-Diaminopimelate + UDP-N-acetylmuramoyl-L-alanyl-D-glutamate => ADP + Phosphate + H+ + UDP-N-acetylmuramoyl-L-alanyl-D-gamma-glutamyl-meso-2-6-diaminopimelate | cytosol | 6.3.2.13 | B842_RS08895 | -
rxn03164_c0: UDP-N-acetylmuramoyl-L-alanyl-D-glutamyl-meso-2,6-diaminoheptanedioate:D-alanyl-D-alanine ligase(ADP-forming) | ATP + Ala-Ala + UDP-N-acetylmuramoyl-L-alanyl-D-gamma-glutamyl-meso-2-6-diaminopimelate => ADP + Phosphate + H+ + UDP-N-acetylmuramoyl-L-alanyl-D-glutamyl-6-carboxy-L-lysyl-D-alanyl- D-alanine | cytosol | 6.3.2.10, 6.3.2.15 | - | -
rxn01991_c0: meso-2,6-diaminoheptanedioate:NADP+ oxidoreductase (deaminating) | H2O + NADP + meso-2,6-Diaminopimelate <=> NADPH + NH3 + H+ + L-2-Amino-6-oxopimelate | cytosol | 1.4.1.16 | B842_RS11230 | -
rxn03012_c0: rxn03012 | L-2-Amino-6-oxopimelate <=> H2O + H+ + tetrahydrodipicolinate | cytosol | 3.5.99.- | - | -
rxn00313_c0: meso-2,6-diaminoheptanedioate carboxy-lyase (L-lysine-forming) | H+ + meso-2,6-Diaminopimelate => CO2 + L-Lysine | cytosol | 4.1.1.20 | B842_RS05405 and B842_RS13150 | -
rxn03031_c0: Succinyl-CoA:2,3,4,5-tetrahydropyridine-2,6-dicarboxylate N-succinyltransferase | CoA + N-Succinyl-L-2-amino-6-oxopimelate => H2O + Succinyl-CoA + tetrahydrodipicolinate | cytosol | 2.3.1.117 | B842_RS05045 and B842_RS05035 | -
rxn01973_c0: N-Succinyl-LL-2,6-diaminoheptanedioate amidohydrolase | H2O + N-Succinyl-L-2,6-diaminopimelate <=> Succinate + LL-2,6-Diaminopimelate | cytosol | 3.5.1.18 | B842_RS05050 | -
rxn02929_c0: 2,3,4,5-Tetrahydrodipicolinate:NADP+ oxidoreductase | NADPH + H+ + Dihydrodipicolinate => NADP + tetrahydrodipicolinate | cytosol | 1.3.1.26 | - | -